A KEGG organism pathway
Organism: Pseudomonas sp. MT-1 (Prokaryotes > Bacteria > other Gammaproteobacteria > Pseudomonas)
Projected from a reference pathway through KEGG orthologs, so not all of it need apply to this organism.

Reaction sequence 1:
Step 1: Pyruvate + Thiamin diphosphate => 2-(alpha-Hydroxyethyl)thiamine diphosphate. Pyruvate + Thiamin diphosphate <=> 2-(alpha-Hydroxyethyl)thiamine diphosphate + CO2 (R00014, EC 1.2.4.1). Catalysed by pyruvate dehydrogenase E1 component: MT1_0884.
Step 2: 2-(alpha-Hydroxyethyl)thiamine diphosphate + Enzyme N6-(lipoyl)lysine <=> [Dihydrolipoyllysine-residue acetyltransferase] S-acetyldihydrolipoyllysine + Thiamin diphosphate (R03270, EC 1.2.4.1). Catalysed by pyruvate dehydrogenase E1 component: MT1_0884.
Step 3: [Dihydrolipoyllysine-residue acetyltransferase] S-acetyldihydrolipoyllysine => Acetyl-CoA + Enzyme N6-(dihydrolipoyl)lysine. Acetyl-CoA + Enzyme N6-(dihydrolipoyl)lysine <=> CoA + [Dihydrolipoyllysine-residue acetyltransferase] S-acetyldihydrolipoyllysine (R02569, EC 2.3.1.12). Catalysed by pyruvate dehydrogenase E2 component (dihydrolipoyllysine-residue acetyltransferase): MT1_0883.
* Alternative to steps 1-3: Pyruvate => Acetyl-CoA. Pyruvate + CoA + NAD+ <=> Acetyl-CoA + CO2 + NADH + H+ (R00209, EC 1.2.1.104). Catalysed by pyruvate dehydrogenase E1 component: MT1_0884; dihydrolipoyl dehydrogenase: MT1_2024; pyruvate dehydrogenase E2 component (dihydrolipoyllysine-residue acetyltransferase): MT1_0883.
Step 4: Enzyme N6-(dihydrolipoyl)lysine <=> Enzyme N6-(lipoyl)lysine. Enzyme N6-(dihydrolipoyl)lysine + NAD+ <=> Enzyme N6-(lipoyl)lysine + NADH + H+ (R07618, EC 1.8.1.4). Catalysed by dihydrolipoyl dehydrogenase: MT1_2024.

Reaction sequence 2:
Step 1: Octanoyl-[acp] => [Lipoyl-carrier protein E2]-N6-octanoyl-L-lysine. Octanoyl-[acp] + Lipoyl-carrier protein E2 <=> [Lipoyl-carrier protein E2]-N6-octanoyl-L-lysine + Acyl-carrier protein (R12427, EC 2.3.1.181). Catalysed by lipoyl(octanoyl) transferase: MT1_0953.
Step 2: [Lipoyl-carrier protein E2]-N6-octanoyl-L-lysine => Enzyme N6-(dihydrolipoyl)lysine. [Lipoyl-carrier protein E2]-N6-octanoyl-L-lysine + [Fe-S] cluster scaffold protein carrying a [4Fe-4S]2+ cluster + 2 S-Adenosyl-L-methionine + 2 Reduced [2Fe-2S] ferredoxin + 8 H+ <=> Enzyme N6-(dihydrolipoyl)lysine + [Fe-S] cluster scaffold protein + 2 Hydrogen sulfide + 4 Fe2+ + 2 L-Methionine + 2 5'-Deoxyadenosine + 2 Oxidized [2Fe-2S] ferredoxin (R12423, EC 2.8.1.8). Catalysed by lipoyl synthase: MT1_0954.
Step 3: From the substrate of step 1: Octanoyl-[acp] => [Glycine cleavage system H]-N6-octanoyl-L-lysine. Octanoyl-[acp] + Glycine cleavage system H <=> [Glycine cleavage system H]-N6-octanoyl-L-lysine + Acyl-carrier protein (R12428, EC 2.3.1.181). Catalysed by lipoyl(octanoyl) transferase: MT1_0953.
Step 4: [Glycine cleavage system H]-N6-octanoyl-L-lysine => Dihydrolipoylprotein. [Glycine cleavage system H]-N6-octanoyl-L-lysine + [Fe-S] cluster scaffold protein carrying a [4Fe-4S]2+ cluster + 2 S-Adenosyl-L-methionine + 2 Reduced [2Fe-2S] ferredoxin + 8 H+ <=> Dihydrolipoylprotein + [Fe-S] cluster scaffold protein + 2 Hydrogen sulfide + 4 Fe2+ + 2 L-Methionine + 2 5'-Deoxyadenosine + 2 Oxidized [2Fe-2S] ferredoxin (R12424, EC 2.8.1.8). Catalysed by lipoyl synthase: MT1_0954.

Reaction sequence 3:
Step 1: Glycine + Lipoylprotein <=> [Protein]-S8-aminomethyldihydrolipoyllysine + CO2 (R03425, EC 1.4.4.2). Catalysed by glycine cleavage system P protein (glycine dehydrogenase): MT1_0646.
Step 2: [Protein]-S8-aminomethyldihydrolipoyllysine + Tetrahydrofolate <=> Dihydrolipoylprotein + 5,10-Methylenetetrahydrofolate + Ammonia (R04125, EC 2.1.2.10). Catalysed by glycine cleavage system T protein (aminomethyltransferase): MT1_0644.
Step 3: Dihydrolipoylprotein <=> Lipoylprotein. Dihydrolipoylprotein + NAD+ <=> Lipoylprotein + NADH + H+ (R03815, EC 1.8.1.4). Catalysed by dihydrolipoyl dehydrogenase: MT1_2024.
Step 4: From the substrate of step 2: Glycine + Tetrahydrofolate => Ammonia + 5,10-Methylenetetrahydrofolate. Glycine + Tetrahydrofolate + NAD+ <=> 5,10-Methylenetetrahydrofolate + Ammonia + CO2 + NADH + H+ (R01221, EC 1.4.1.27). Catalysed by glycine cleavage system P protein (glycine dehydrogenase): MT1_0646; dihydrolipoyl dehydrogenase: MT1_2024; glycine cleavage system T protein (aminomethyltransferase): MT1_0644; glycine cleavage system H protein: MT1_0645.

Further reactions:
* 2-Oxoglutarate + Thiamin diphosphate => 3-Carboxy-1-hydroxypropyl-ThPP. 2-Oxoglutarate + Thiamin diphosphate <=> 3-Carboxy-1-hydroxypropyl-ThPP + CO2 (R00621, EC 1.2.4.2). Catalysed by 2-oxoglutarate dehydrogenase E1 component: MT1_2022.
* 3-Carboxy-1-hydroxypropyl-ThPP + Enzyme N6-(lipoyl)lysine <=> [Dihydrolipoyllysine-residue succinyltransferase] S-succinyldihydrolipoyllysine + Thiamin diphosphate (R03316, EC 1.2.4.2). Catalysed by 2-oxoglutarate dehydrogenase E1 component: MT1_2022.
* [Dihydrolipoyllysine-residue succinyltransferase] S-glutaryldihydrolipoyllysine => Enzyme N6-(dihydrolipoyl)lysine + Glutaryl-CoA. Glutaryl-CoA + Enzyme N6-(dihydrolipoyl)lysine <=> CoA + [Dihydrolipoyllysine-residue succinyltransferase] S-glutaryldihydrolipoyllysine (R02571, EC 2.3.1.61). Catalysed by 2-oxoglutarate dehydrogenase E2 component (dihydrolipoamide succinyltransferase): MT1_2023.
* [Dihydrolipoyllysine-residue succinyltransferase] S-succinyldihydrolipoyllysine => Succinyl-CoA + Enzyme N6-(dihydrolipoyl)lysine. Succinyl-CoA + Enzyme N6-(dihydrolipoyl)lysine <=> CoA + [Dihydrolipoyllysine-residue succinyltransferase] S-succinyldihydrolipoyllysine (R02570, EC 2.3.1.61). Catalysed by 2-oxoglutarate dehydrogenase E2 component (dihydrolipoamide succinyltransferase): MT1_2023.

Name of this pathway: Lipoic acid metabolism - Pseudomonas sp. MT-1
KEGG pathway psmt00785
Class: Metabolism > Metabolism of cofactors and vitamins

Modules complete in this genome:
* Glycine cleavage system (M00621)
* Pyruvate oxidation, pyruvate => acetyl-CoA (M00307)
* Lipoic acid biosynthesis, plants and bacteria, octanoyl-ACP => dihydrolipoyl-E2/H (M00881)
